KBase model GCF_000195275.1: genome-scale metabolic model of Treponema succinifaciens DSM 2489

The model has 882 reactions, 878 metabolites and 418 genes. Metabolites by compartment: cytosol 806, extracellular space 72.
The model file names no subsystems; reactions are grouped by the subsystem or pathway that their identifiers have in BiGG, VMH, KEGG or MetaCyc, so a group may be only a fragment of its pathway.

Subsystems (reactions, genes):
- Reactions with no subsystem: 187, 138
- Exchange and demand reactions: 74, 0
- Glycerophospholipid metabolism: 64, 6
- Purine metabolism: 42, 28
- Transport: 39, 14
- Pyrimidine metabolism: 37, 27
- Transport, Inner Membrane: 28, 20
- Fatty acid biosynthesis: 21, 6
- Glycolysis / Gluconeogenesis: 16, 16
- Lipopolysaccharide biosynthesis: 16, 0
- Arginine and proline metabolism: 15, 11
- Porphyrin and chlorophyll metabolism: 15, 1
- Phenylalanine, tyrosine and tryptophan biosynthesis: 13, 9
- Terpenoid backbone biosynthesis: 12, 7
- Folate biosynthesis: 11, 5
- Cysteine and methionine metabolism: 11, 9
- Pantothenate and CoA biosynthesis: 11, 6
- Histidine metabolism: 11, 8
- Alanine, aspartate and glutamate metabolism: 11, 17
- Ubiquinone and other terpenoid-quinone biosynthesis: 11, 4
- Starch and sucrose metabolism: 10, 7
- Glycine, serine and threonine metabolism: 10, 9
- Nicotinate and nicotinamide metabolism: 10, 6
- Lipopolysaccharide Biosynthesis / Recycling: 10, 0
- Riboflavin metabolism: 9, 3
- Valine, leucine and isoleucine biosynthesis: 9, 7
- Amino sugar and nucleotide sugar metabolism: 8, 6
- Peptidoglycan biosynthesis: 7, 4
- Vitamin B6 metabolism: 7, 6
- Thiamine metabolism: 7, 6
- One carbon pool by folate: 7, 4
- Inorganic Ion Transport and Metabolism: 7, 9
- Pentose phosphate pathway: 7, 7
- Pyruvate metabolism: 7, 8
- Glyoxylate and dicarboxylate metabolism: 7, 3
- Lysine biosynthesis: 6, 3
- Cofactor and Prosthetic Group Biosynthesis: 5, 5
- Streptomycin biosynthesis: 5, 6
- Citrate cycle (TCA cycle): 5, 3
- Pentose and glucuronate interconversions: 5, 4
- Galactose metabolism: 5, 7
- Propanoate metabolism: 4, 3
- Methane metabolism: 3, 6
- Alternate Carbon Metabolism: 3, 5
- Transport, extracellular: 3, 2
- Fructose and mannose metabolism: 3, 3
- Valine, leucine and isoleucine degradation: 3, 1
- D-Glutamine and D-glutamate metabolism: 3, 3
- beta-Alanine metabolism: 3, 1
- Tryptophan metabolism: 3, 0
- Lysine degradation: 2, 1
- Taurine and hypotaurine metabolism: 2, 2
- Oxidative Phosphorylation: 2, 1
- Carbon fixation in photosynthetic organisms: 2, 2
- superpathway of chorismate metabolism: 2, 1
- Citric Acid Cycle: 2, 1
- Glutathione metabolism: 2, 1
- D-Alanine metabolism: 2, 1
- Benzoate degradation: 2, 2
- long-chain fatty acid activation: 2, 3
- Fatty Acid Degradation: 2, 0
- Lipid A-core biosynthesis (E. coli K-12): 2, 0
- S-adenosyl-L-methionine cycle I: 1, 1
- (aminomethyl)phosphonate degradation: 1, 1
- Cysteine Metabolism: 1, 1
- Transport, Vacuolar: 1, 0
- Purine and Pyrimidine Biosynthesis: 1, 1
- Teichoic acid biosynthesis: 1, 1
- Peptidoglycan Metabolism: 1, 1
- rubber biosynthesis: 1, 1
- Butanoate metabolism: 1, 3
- superpathway of methylglyoxal degradation: 1, 1
- ophiobolin F biosynthesis: 1, 1
- enterobacterial common antigen biosynthesis: 1, 1
- aerobic respiration I (cytochrome c): 1, 1
- Quinone Biosynthesis: 1, 1
- Carbon fixation pathways in prokaryotes: 1, 1
- Channel-type facilitator: 1, 1
- Nucleotide Metabolism: 1, 1
- Aminobenzoate degradation: 1, 1
- superpathway of histidine, purine, and pyrimidine biosynthesis: 1, 1
- sedoheptulose bisphosphate bypass: 1, 2
- Fatty acid activation: 1, 3
- Glycerolipid metabolism: 1, 1
- Phenylalanine metabolism: 1, 2
- Nitrogen metabolism: 1, 0
- D-arabinose degradation II: 1, 0
- L-lysine biosynthesis I: 1, 0
- L-isoleucine degradation I: 1, 0
- Valine, leucine, and isoleucine metabolism: 1, 0
- Toluene degradation: 1, 0
- Threonine and Lysine Metabolism: 1, 0
- Fatty acid synthesis: 1, 0
- L-leucine degradation I: 1, 0

Biomass reaction GramNegativeBiomass auto biomass: 35.5403 H2O + 40.1102 ATP + 0.00309647 NAD + 0.00309647 NADP + 0.00309647 CoA + 0.00309647 FAD + 0.00309647 Pyridoxal phosphate + 0.00309647 S-Adenosyl-L-methionine + 0.219088 L-Glutamate + 0.00309647 Heme + 0.00309647 Mn2+ + 0.50987 Glycine + 0.00309647 Zn2+ + 0.427934 L-Alanine + 0.135407 GTP + 0.285438 L-Lysine + 0.200831 L-Aspartate + 0.00309647 GSH + 0.00309647 Sulfate + 0.246697 L-Arginine + 0.0841036 CTP + 0.219088 L-Glutamine + 0.179456 L-Serine + 0.00309647 TPP + 0.00309647 Cu2+ + 0.127801 L-Methionine + 0.0908319 UTP + 0.00309647 Ca2+ + 0.0472019 L-Tryptophan + 0.154519 L-Phenylalanine + 0.120677 L-Tyrosine + 0.0761465 L-Cysteine + 0.00309647 Tetrahydrofolate + 0.00309647 Cl- + 0.375389 L-Leucine + 0.0195154 dATP + 0.00309647 Putrescine + 0.0792636 L-Histidine + 0.184355 L-Proline + 0.200831 L-Asparagine + 0.00309647 Co2+ + 0.352233 L-Valine + 0.211073 L-Threonine + 0.00309647 Calomide + 0.00309647 10-Formyltetrahydrofolate + 0.00309647 K+ + 0.00309647 Riboflavin + 0.0125296 dGTP + 0.00309647 Mg + 0.00309647 Spermidine + 0.241799 L-Isoleucine + 0.00309647 5-Methyltetrahydrofolate + 0.0125296 dCTP + 0.0195154 TTP + 0.00309647 Siroheme + 0.0250106 Bactoprenyl diphosphate + 0.00309647 Fe2+ + 0.00309647 fe3 + 0.00309647 ACP + 0.00309647 2-Demethylmenaquinone 8 + 0.0250106 core oligosaccharide lipid A + 0.00309647 Menaquinone 8 + 0.010648 phosphatidylethanolamine dioctadecanoyl + 0.010648 Phosphatidylglycerol dioctadecanoyl + 0.00309647 Ubiquinone-8 + 0.0250106 Peptidoglycan polymer (n subunits) + 0.010648 Diisoheptadecanoylphosphatidylethanolamine + 0.010648 Dianteisoheptadecanoylphosphatidylethanolamine + 0.010648 Diisoheptadecanoylphosphatidylglycerol + 0.010648 Dianteisoheptadecanoylphosphatidylglycerol + 0.010648 Stearoylcardiolipin (B. subtilis) + 0.010648 Isoheptadecanoylcardiolipin (B. subtilis) + 0.010648 Anteisoheptadecanoylcardiolipin (B. subtilis) + Protein biosynthesis + DNA replication + RNA transcription => 40 ADP + 39.9969 Phosphate + 0.484608 PPi + 40 H+ + 0.00309647 Dimethylbenzimidazole + 0.00309647 Cobinamide + Biomass + 0.00309647 apo-ACP + 0.0250106 Peptidoglycan polymer (n-1 subunits)